Rectum.out.p_ctg.gfa.seq.fa.len.circular.fa.121 (ParkinsonLab/ChickenGIT_modeling): N10-formyl-tetrahydrofolate biosynthesis
Organism: an organism or community that the file does not name
12 reactions and 3 genes.

1. 5,10-methylenetetrahydrofolate:NADP+ oxidoreductase, EC 1.5.1.5
   NADP + 5-10-Methylenetetrahydrofolate ⇌ NADPH + 5-10-Methenyltetrahydrofolate  (cytosol)
   Genes: Rectum_out_p_ctg_gfa_seq_fa_len_circular_810102_809278

2. 5,10-Methenyltetrahydrofolate 5-hydrolase(decyclizing), EC 3.5.4.9
   H2O + 5-10-Methenyltetrahydrofolate ⇌ H+ + 10-Formyltetrahydrofolate  (cytosol)
   Genes: Rectum_out_p_ctg_gfa_seq_fa_len_circular_810102_809278

3. 5,10-Methylenetetrahydrofolate:dUMP C-methyltransferase, EC 2.1.1.45
   5-10-Methylenetetrahydrofolate + dUMP → Dihydrofolate + dTMP  (cytosol)
   Genes: Rectum_out_p_ctg_gfa_seq_fa_len_circular_1116266_1115451

4. TMDSf, EC 2.1.1.45
   5-10-Methylenetetrahydrofolate + dUMP + FMNH2 ⇌ H+ + Tetrahydrofolate + dTMP + FMN  (cytosol)
   Genes: Rectum_out_p_ctg_gfa_seq_fa_len_circular_1116266_1115451

5. 5,6,7,8-Tetrahydrofolate:NAD+ oxidoreductase, EC 1.5.1.3, 1.5.1.4
   NAD + Tetrahydrofolate ⇌ H+ + NADH + Dihydrofolate  (cytosol)
   Genes: Rectum_out_p_ctg_gfa_seq_fa_len_circular_1115370_1114888

6. 5,6,7,8-Tetrahydrofolate:NADP+ oxidoreductase, EC 1.5.1.3, 1.5.1.4
   NADP + Tetrahydrofolate ⇌ H+ + NADPH + Dihydrofolate  (cytosol)
   Genes: Rectum_out_p_ctg_gfa_seq_fa_len_circular_1115370_1114888

7. Dihydrofolate:NAD+ oxidoreductase, EC 1.5.1.3, 1.5.1.4
   NAD + Dihydrofolate ⇌ H+ + NADH + Folate  (cytosol)
   Genes: Rectum_out_p_ctg_gfa_seq_fa_len_circular_1115370_1114888

8. Dihydrofolate:NADP+ oxidoreductase, EC 1.5.1.3, 1.5.1.4
   H+ + NADPH + Folate → NADP + Dihydrofolate  (cytosol)
   Genes: Rectum_out_p_ctg_gfa_seq_fa_len_circular_1115370_1114888

9. 5,6,7,8-tetrahydrofolate:NADP+ oxidoreductase, EC 1.5.1.3, 1.5.1.4
   2 H+ + 2 NADPH + Folate → 2 NADP + Tetrahydrofolate  (cytosol)
   Genes: Rectum_out_p_ctg_gfa_seq_fa_len_circular_1115370_1114888

10. 5,10-Methylenetetrahydrofolate:glycine hydroxymethyltransferase, EC 2.1.2.1
   H2O + Glycine + 5-10-Methylenetetrahydrofolate ⇌ Tetrahydrofolate + L-Serine  (cytosol)

11. 5,10-methylenetetrahydromethanopterin:glycine hydroxymethyltransferase, EC 2.1.2.1
   L-Serine + H4MPT → H2O + Glycine + 5,10-Methylenetetrahydromethanopterin  (cytosol) Closed in the default model.

12. 5,6,7,8-Tetrahydrofolate:NAD+ oxidoreductase, EC 1.5.1.3, 1.5.1.4
   2 H+ + 2 NADH + Folate → 2 NAD + Tetrahydrofolate  (cytosol)
   Genes: Rectum_out_p_ctg_gfa_seq_fa_len_circular_1115370_1114888